Pathway: Metabolic pathways - Methanimicrococcus stummii (part 3 of 3)
KEGG pathway mees01100
Organism: Methanimicrococcus stummii (Prokaryotes > Archaea > Methanobacteriota > Methanimicrococcus)
Projected from a reference pathway through KEGG orthologs, so not all of it need apply to this organism.

Further reactions:
* 6-Hydroxymethyl-7,8-dihydropterin diphosphate <=> Dihydropteroate. 6-Hydroxymethyl-7,8-dihydropterin diphosphate + 4-Aminobenzoate <=> Diphosphate + Dihydropteroate (R03067, EC 2.5.1.15). Catalysed by dihydropteroate synthase: folP.
* S-Methyl-5-thio-D-ribose 1-phosphate <=> S-Methyl-5-thio-D-ribulose 1-phosphate (R04420, EC 5.3.1.23). Catalysed by methylthioribose-1-phosphate isomerase: mtnA (MmiEs2_01960).
* alpha-D-Glucose 6-phosphate <=> D-Fructose 6-phosphate (R13199, EC 5.3.1.9). Catalysed by glucose-6-phosphate isomerase, archaeal: pgiA (MmiEs2_12280).
* 5-Oxopentanoate <=> Glutarate. 5-Oxopentanoate + NAD+ + H2O <=> Glutarate + NADH + H+ (R02401, EC 1.2.1.20). Catalysed by succinate-semialdehyde dehydrogenase / glutarate-semialdehyde dehydrogenase: betB (MmiEs2_06170).
* alpha-D-Glucose 6-phosphate <=> beta-D-Glucose 6-phosphate (R02739, EC 5.3.1.9). Catalysed by glucose-6-phosphate isomerase, archaeal: pgiA.
* L-Glutamate <=> L-Glutamyl-tRNA(Glu). tRNA(Glu) + L-Glutamate + ATP <=> L-Glutamyl-tRNA(Glu) + Diphosphate + AMP (R05578, EC 6.1.1.17). Catalysed by glutamyl-tRNA synthetase: gluQ (MmiEs2_01770).
* 2-Phosphoglycolate <=> Glycolate. 2-Phosphoglycolate + H2O <=> Glycolate + Orthophosphate (R01334, EC 3.1.3.18). Catalysed by phosphoglycolate phosphatase: ycsE (MmiEs2_10970).
* Glycolate + Oxygen <=> Glyoxylate + Hydrogen peroxide (R00475, EC 1.1.3.15). Catalysed by glycolate dehydrogenase FAD-linked subunit: MmiEs2_15370.
* D-Ribulose 1-phosphate <=> Glycerone phosphate. D-Ribulose 1-phosphate <=> Glycerone phosphate + Glycolaldehyde (R12696, EC 4.1.2.17). Catalysed by L-fuculose-phosphate aldolase: mtnB (MmiEs2_15450).
* 4-Hydroxy-3-polyprenylbenzoate <=> 2-Polyprenylphenol. 2-Polyprenylphenol + CO2 <=> 4-Hydroxy-3-polyprenylbenzoate (R04985, EC 4.1.1.98). Catalysed by flavin prenyltransferase: ecdB.
* UDP-glucose <=> UDP-glucuronate. UDP-glucose + H2O + 2 NAD+ <=> UDP-glucuronate + 2 NADH + 2 H+ (R00286, EC 1.1.1.22). Catalysed by UDPglucose 6-dehydrogenase: MmiEs2_14860.
* N-Succinyl-2-L-amino-6-oxoheptanedioate <=> N-Succinyl-LL-2,6-diaminoheptanedioate. N-Succinyl-LL-2,6-diaminoheptanedioate + 2-Oxoglutarate <=> N-Succinyl-2-L-amino-6-oxoheptanedioate + L-Glutamate (R04475, EC 2.6.1.17). Catalysed by acetylornithine/N-succinyldiaminopimelate aminotransferase: argD.
* Adenosyl cobyrinate a,c diamide <=> Adenosyl cobyrinate hexaamide. Adenosyl cobyrinate a,c diamide + 4 L-Glutamine + 4 ATP + 4 H2O <=> Adenosyl cobyrinate hexaamide + 4 L-Glutamate + 4 Orthophosphate + 4 ADP (R05225, EC 6.3.5.10). Catalysed by adenosylcobyric acid synthase: cobQ (MmiEs2_06540).
* Adenosyl cobyrinate hexaamide <=> Adenosyl cobinamide. ATP + Adenosyl cobyrinate hexaamide + (R)-1-Aminopropan-2-ol <=> ADP + Orthophosphate + Adenosyl cobinamide (R07302, EC 6.3.1.10). Catalysed by adenosylcobinamide-phosphate synthase: cobD (MmiEs2_10990).
* Adenosyl cobyrinate hexaamide <=> Adenosyl cobinamide phosphate. Adenosyl cobyrinate hexaamide + D-1-Aminopropan-2-ol O-phosphate + ATP <=> Adenosyl cobinamide phosphate + ADP + Orthophosphate (R06529, EC 6.3.1.10). Catalysed by adenosylcobinamide-phosphate synthase: cobD.
* Adenosyl cobinamide phosphate <=> Adenosine-GDP-cobinamide. Adenosyl cobinamide phosphate + GTP <=> Adenosine-GDP-cobinamide + Diphosphate (R05222, EC 2.7.7.62). Catalysed by adenosylcobinamide-phosphate guanylyltransferase: mobA (MmiEs2_11020).
* Adenosine-GDP-cobinamide + alpha-Ribazole <=> Cobamide coenzyme. Cobamide coenzyme + GMP <=> Adenosine-GDP-cobinamide + alpha-Ribazole (R05223, EC 2.7.8.26). Catalysed by adenosylcobinamide-GDP ribazoletransferase: cobS (MmiEs2_11010).
* Phenylacetic acid <=> Phenylacetyl-CoA. ATP + Phenylacetic acid + CoA <=> AMP + Diphosphate + Phenylacetyl-CoA (R02539, EC 6.2.1.30). Catalysed by phenylacetate-CoA ligase: paaK (MmiEs2_05900), MmiEs2_12750.
* L-Leucine <=> 4-Methyl-2-oxopentanoate. L-Leucine + 2-Oxoglutarate <=> 4-Methyl-2-oxopentanoate + L-Glutamate (R01090, EC 2.6.1.42). Catalysed by branched-chain amino acid aminotransferase: ilvE.
* Oxaloacetate <=> L-Aspartate. L-Aspartate + 2-Oxoglutarate <=> Oxaloacetate + L-Glutamate (R00355, EC 2.6.1.1). Catalysed by aspartate aminotransferase: aspC_1, aspC_2.
* 7-Carboxy-7-carbaguanine <=> 7-Cyano-7-carbaguanine. 2 ATP + Ammonia + 7-Carboxy-7-carbaguanine <=> 2 AMP + 2 Diphosphate + 7-Cyano-7-carbaguanine (R09978, EC 6.3.4.20). Catalysed by 7-cyano-7-deazaguanine synthase: queC (MmiEs2_08390).
* 5,10-Methylenetetrahydrofolate <=> 5-Methyltetrahydrofolate. 5-Methyltetrahydrofolate + NAD+ <=> 5,10-Methylenetetrahydrofolate + NADH + H+ (R07168, EC 1.5.1.54). Catalysed by methylenetetrahydrofolate reductase (NADH): yitJ (MmiEs2_10190).
* Tetrahydrofolate + Acetyl-CoA <=> CO + 5-Methyltetrahydrofolate. Tetrahydrofolate + Acetyl-CoA <=> 5-Methyltetrahydrofolate + CoA + CO (R10243, EC 2.1.1.258, 2.3.1.169). Catalysed by acetyl-CoA decarbonylase/synthase, CODH/ACS complex subunit delta: MmiEs2_08410; acetyl-CoA decarbonylase/synthase, CODH/ACS complex subunit gamma: acsC.
* L-Tyrosine <=> Tyramine. L-Tyrosine <=> Tyramine + CO2 (R00736, EC 4.1.1.25). Catalysed by tyrosine decarboxylase / aspartate 1-decarboxylase: hdc (MmiEs2_14580).
* Ammonia <=> L-Glutamine. ATP + L-Glutamate + Ammonia <=> ADP + Orthophosphate + L-Glutamine (R00253, EC 6.3.1.2). Catalysed by glutamine synthetase: glnA (MmiEs2_10600).
* 3-Sulfopyruvate <=> Sulfoacetaldehyde. 3-Sulfopyruvate <=> Sulfoacetaldehyde + CO2 (R05774, EC 4.1.1.79). Catalysed by sulfopyruvate decarboxylase: MmiEs2_02290.
* Sulfoacetaldehyde <=> Coenzyme M. [Protein]-S-sulfanyl-L-cysteine + Sulfoacetaldehyde + 4 Reduced ferredoxin + 4 H+ <=> [Protein]-L-cysteine + Coenzyme M + 4 Oxidized ferredoxin (R09153, EC 2.8.1.17). Catalysed by sulfoacetaldehyde sulfurtransferase: MmiEs2_02270.
* L-Tyrosine <=> 3-(4-Hydroxyphenyl)pyruvate. L-Tyrosine + 2-Oxoglutarate <=> 3-(4-Hydroxyphenyl)pyruvate + L-Glutamate (R00734, EC 2.6.1.1, 2.6.1.9). Catalysed by aspartate aminotransferase: aspC_1, aspC_2; histidinol-phosphate aminotransferase: hisC_1.
* L-Aspartate <=> beta-Alanine. L-Aspartate <=> beta-Alanine + CO2 (R00489, EC 4.1.1.11). Catalysed by tyrosine decarboxylase / aspartate 1-decarboxylase: hdc.
* O-Phospho-L-homoserine <=> L-Threonine. O-Phospho-L-homoserine + H2O <=> L-Threonine + Orthophosphate (R01466, EC 4.2.3.1). Catalysed by threonine synthase: thrC_2 (MmiEs2_08310).
* 3'-Phosphoadenylyl sulfate <=> Sulfite. Thioredoxin + 3'-Phosphoadenylyl sulfate <=> Thioredoxin disulfide + Sulfite + Adenosine 3',5'-bisphosphate (R02021, EC 1.8.4.8). Catalysed by phosphoadenosine phosphosulfate reductase: cysH_1 (MmiEs2_01500), cysH_2 (MmiEs2_05080).
* UDP-alpha-D-galactose <=> UDP-glucose. UDP-glucose <=> UDP-alpha-D-galactose (R00291, EC 5.1.3.2). Catalysed by UDP-glucose 4-epimerase: hldD (MmiEs2_14850).
* (S)-1-Pyrroline-5-carboxylate <=> L-Proline. L-Proline + NAD+ <=> (S)-1-Pyrroline-5-carboxylate + NADH + H+ (R01248, EC 1.5.1.2). Catalysed by pyrroline-5-carboxylate reductase: proC_1, proC_2.
* Succinate semialdehyde <=> Succinate. Succinate semialdehyde + NAD+ + H2O <=> Succinate + NADH + H+ (R00713, EC 1.2.1.16). Catalysed by succinate-semialdehyde dehydrogenase / glutarate-semialdehyde dehydrogenase: betB.
* Succinate semialdehyde <=> Succinate. Succinate semialdehyde + NADP+ + H2O <=> Succinate + NADPH + H+ (R00714, EC 1.2.1.16, 1.2.1.79). Catalysed by succinate-semialdehyde dehydrogenase / glutarate-semialdehyde dehydrogenase: betB.
* Methanol <=> 2-(Methylthio)ethanesulfonate. Methanol + Coenzyme M <=> 2-(Methylthio)ethanesulfonate + H2O (R09098, EC 2.1.1.246, 2.1.1.90). Catalysed by methanol---5-hydroxybenzimidazolylcobamide Co-methyltransferase: MmiEs2_14110, MmiEs2_14160; [methyl-Co(III) methanol/glycine betaine-specific corrinoid protein]:coenzyme M methyltransferase: hemE_2 (MmiEs2_08220), hemE_5 (MmiEs2_14070); methanol corrinoid protein: MmiEs2_14120, MmiEs2_14170.
* alpha-D-Glucose 6-phosphate <=> D-Glucose 1-phosphate. D-Glucose 1-phosphate <=> alpha-D-Glucose 6-phosphate (R00959, EC 5.4.2.2). Catalysed by phosphomannomutase / phosphoglucomutase: glmM.
* L-Arogenate <=> L-Phenylalanine. L-Arogenate <=> L-Phenylalanine + H2O + CO2 (R00691, EC 4.2.1.51). Catalysed by prephenate dehydratase: pheA.
* CO <=> Acetyl-CoA. Acetyl-CoA + Tetrahydrosarcinapterin <=> CoA + 5-Methyl-H4SPT + CO (R10219). Catalysed by acetyl-CoA decarbonylase/synthase, CODH/ACS complex subunit beta: MmiEs2_08400; acetyl-CoA decarbonylase/synthase, CODH/ACS complex subunit delta: MmiEs2_08410; acetyl-CoA decarbonylase/synthase, CODH/ACS complex subunit gamma: acsC.
* D-Glucose 1-phosphate <=> D-Glucose 6-phosphate (R08639, EC 5.4.2.2). Catalysed by phosphomannomutase / phosphoglucomutase: glmM.
* Hexadecanoic acid <=> Palmitoyl-CoA. ATP + Hexadecanoic acid + CoA <=> AMP + Palmitoyl-CoA + Diphosphate (R01280, EC 6.2.1.3). Catalysed by long-chain-fatty-acid---CoA ligase: lcfB (MmiEs2_12200).
* D-Ribose 5-phosphate <=> 5-Phospho-alpha-D-ribose 1-diphosphate. ATP + D-Ribose 5-phosphate <=> AMP + 5-Phospho-alpha-D-ribose 1-diphosphate (R01049, EC 2.7.6.1). Catalysed by ribose-phosphate pyrophosphokinase: prs (MmiEs2_02930).
* Propanoyl-CoA <=> Propanoyl phosphate. Propanoyl-CoA + Orthophosphate <=> Propanoyl phosphate + CoA (R00921, EC 2.3.1.8). Catalysed by phosphate acetyltransferase: pta.
* L-Glutamate <=> L-Glutamine. L-Glutamine + H2O <=> L-Glutamate + Ammonia (R00256, EC 6.3.5.5). Catalysed by carbamoyl-phosphate synthase large subunit: carB.
* 2-Oxoglutarate <=> L-Glutamate. 2 L-Glutamate + NADP+ <=> L-Glutamine + 2-Oxoglutarate + NADPH + H+ (R00114, EC 1.4.1.13). Catalysed by glutamate synthase (NADPH) small chain: gltD.
* (4R)-4-Hydroxy-2-oxoglutarate <=> L-erythro-4-Hydroxyglutamate. L-erythro-4-Hydroxyglutamate + 2-Oxoglutarate <=> (4R)-4-Hydroxy-2-oxoglutarate + L-Glutamate (R05052, EC 2.6.1.1). Catalysed by aspartate aminotransferase: aspC_1, aspC_2.
* Glyoxylate <=> Glycolate. Glycolate + Acceptor <=> Glyoxylate + Reduced acceptor (R00476, EC 1.1.99.14). Catalysed by glycolate dehydrogenase FAD-linked subunit: MmiEs2_15370.
* Ammonia <=> Hydroxylamine. Ammonia + NAD+ + H2O <=> Hydroxylamine + NADH + H+ (R00143, EC 1.7.99.1). Catalysed by hydroxylamine reductase: hcp (MmiEs2_04510).
* Acetate <=> Acetyl adenylate. ATP + Acetate <=> Diphosphate + Acetyl adenylate (R00316, EC 6.2.1.1). Catalysed by acetyl-CoA synthetase: acsA.
* Acetyl adenylate <=> Acetyl-CoA. Acetyl adenylate + CoA <=> AMP + Acetyl-CoA (R00236, EC 6.2.1.1). Catalysed by acetyl-CoA synthetase: acsA.
* alpha-D-Ribose 1,2-cyclic phosphate 5-phosphate <=> D-Ribose 1,5-bisphosphate. alpha-D-Ribose 1,2-cyclic phosphate 5-phosphate + H2O <=> D-Ribose 1,5-bisphosphate (R10205, EC 3.1.4.55). Catalysed by phosphoribosyl 1,2-cyclic phosphate phosphodiesterase: phnP (MmiEs2_11530).
* (S)-Lactate <=> (R)-Lactate (R01450, EC 5.1.2.1). Catalysed by lactate racemase: larA (MmiEs2_04150).
* L-Cysteate <=> 3-Sulfopyruvate. L-Cysteate + 2-Oxoglutarate <=> 3-Sulfopyruvate + L-Glutamate (R02433, EC 2.6.1.1). Catalysed by aspartate aminotransferase: aspC_1, aspC_2.
* 3-Sulfinylpyruvate <=> 3-Sulfino-L-alanine. 3-Sulfino-L-alanine + 2-Oxoglutarate <=> 3-Sulfinylpyruvate + L-Glutamate (R02619, EC 2.6.1.1). Catalysed by aspartate aminotransferase: aspC_1, aspC_2.
* Mercaptopyruvate <=> L-Cysteine. L-Cysteine + 2-Oxoglutarate <=> Mercaptopyruvate + Glutamate (R00896, EC 2.6.1.1). Catalysed by aspartate aminotransferase: aspC_1, aspC_2.
* Phosphoenolpyruvate <=> Enolpyruvoyl-2-diphospho-5'-guanosine. Phosphoenolpyruvate + GTP <=> Enolpyruvoyl-2-diphospho-5'-guanosine + Diphosphate (R12646, EC 2.7.7.105). Catalysed by 2-phospho-L-lactate/phosphoenolpyruvate guanylyltransferase: fbiD.
* Enolpyruvoyl-2-diphospho-5'-guanosine <=> Dehydro coenzyme F420-0. Enolpyruvoyl-2-diphospho-5'-guanosine + 7,8-Didemethyl-8-hydroxy-5-deazariboflavin <=> GMP + Dehydro coenzyme F420-0 (R12648, EC 2.7.8.28). Catalysed by LPPG:FO 2-phospho-L-lactate transferase: fbiA.
* N,N-Dimethylglycine <=> Betaine. Betaine + Co(I) corrinoid protein <=> N,N-Dimethylglycine + Methyl-Co(III) corrinoid protein (R12787, EC 2.1.1.376). Catalysed by glycine betaine---corrinoid protein Co-methyltransferase: mtgB_1 (MmiEs2_13280), mtgB_3 (MmiEs2_13340).
* L-Threonine O-3-phosphate <=> D-1-Aminopropan-2-ol O-phosphate. L-Threonine O-3-phosphate <=> D-1-Aminopropan-2-ol O-phosphate + CO2 (R06530, EC 4.1.1.81). Catalysed by threonine-phosphate decarboxylase: hisC_2 (MmiEs2_10980).
* 5'-Methylthioadenosine <=> 5'-S-Methyl-5'-thioinosine. 5'-Methylthioadenosine + H2O <=> 5'-S-Methyl-5'-thioinosine + Ammonia (R09660, EC 3.5.4.31). Catalysed by 5-methylthioadenosine/S-adenosylhomocysteine deaminase: mtaD (MmiEs2_08040).
* 5'-S-Methyl-5'-thioinosine <=> S-Methyl-5-thio-D-ribose 1-phosphate. 5'-S-Methyl-5'-thioinosine + Orthophosphate <=> Hypoxanthine + S-Methyl-5-thio-D-ribose 1-phosphate (R09668, EC 2.4.2.44). Catalysed by 5'-methylthioinosine phosphorylase: MmiEs2_06050.
* D-Fructose 1,6-bisphosphate <=> 6-Deoxy-5-ketofructose 1-phosphate. Methylglyoxal + D-Fructose 1,6-bisphosphate <=> D-Glyceraldehyde 3-phosphate + 6-Deoxy-5-ketofructose 1-phosphate (R10049, EC 2.2.1.11). Catalysed by fructose-bisphosphate aldolase / 6-deoxy-5-ketofructose 1-phosphate synthase: fbaB.
* 6-Deoxy-5-ketofructose 1-phosphate <=> 2-Amino-3,7-dideoxy-D-threo-hept-6-ulosonic acid. L-Aspartate 4-semialdehyde + 6-Deoxy-5-ketofructose 1-phosphate <=> 2-Amino-3,7-dideoxy-D-threo-hept-6-ulosonic acid + Hydroxypyruvaldehyde phosphate (R08568, EC 2.2.1.10). Catalysed by fructose-bisphosphate aldolase / 2-amino-3,7-dideoxy-D-threo-hept-6-ulosonate synthase: griI.
* 2-Amino-3,7-dideoxy-D-threo-hept-6-ulosonic acid <=> 3-Dehydroquinate. 2-Amino-3,7-dideoxy-D-threo-hept-6-ulosonic acid + H2O + NAD+ <=> 3-Dehydroquinate + Ammonia + NADH + H+ (R08569, EC 1.4.1.24). Catalysed by 3-dehydroquinate synthase II: aroB' (MmiEs2_13760).
* Guanosine 3'-diphosphate 5'-triphosphate <=> Guanosine 3',5'-bis(diphosphate). Guanosine 3'-diphosphate 5'-triphosphate + H2O <=> Guanosine 3',5'-bis(diphosphate) + Orthophosphate (R03409, EC 3.6.1.11, 3.6.1.40). Catalysed by exopolyphosphatase / guanosine-5'-triphosphate,3'-diphosphate pyrophosphatase: ppx1 (MmiEs2_09330).
* GTP <=> 3',5'-Cyclic GMP. GTP <=> 3',5'-Cyclic GMP + Diphosphate (R00434, EC 4.6.1.1). Catalysed by adenylate cyclase, class 2: MmiEs2_04080.
* GMP <=> Guanosine. ATP + Guanosine <=> ADP + GMP (R01228, EC 2.7.1.73). Catalysed by nucleoside kinase: adoK (MmiEs2_05980).
* dGTP <=> dGMP. dGTP + H2O <=> dGMP + Diphosphate (R01855, EC 3.6.1.-). Catalysed by XTP/dITP diphosphohydrolase: MmiEs2_07970.
* GTP <=> 7,8-Dihydroneopterin 2',3'-cyclic phosphate. GTP + H2O <=> 7,8-Dihydroneopterin 2',3'-cyclic phosphate + Formate + Diphosphate (R10348, EC 3.5.4.39). Catalysed by GTP cyclohydrolase IV: folE2 (MmiEs2_15650).
* GTP <=> dGTP. GTP + Formate <=> dGTP + CO2 + H2O (R11633, EC 1.1.98.6). Catalysed by ribonucleoside-triphosphate reductase (formate): MmiEs2_00310.
* Folinic acid <=> 5,10-Methenyltetrahydrofolate. ATP + Folinic acid + H+ <=> ADP + Orthophosphate + 5,10-Methenyltetrahydrofolate (R02301, EC 6.3.3.2). Catalysed by 5-formyltetrahydrofolate cyclo-ligase: MmiEs2_07660.
* Tetrahydrofolate <=> 5,10-Methenyltetrahydrofolate. 5'-Phosphoribosylglycinamide + 5,10-Methenyltetrahydrofolate + H2O <=> 5'-Phosphoribosyl-N-formylglycinamide + Tetrahydrofolate (R04326, EC 2.1.2.2). Catalysed by phosphoribosylglycinamide formyltransferase 1: purN.
* AMP <=> Adenine. AMP + Diphosphate <=> Adenine + 5-Phospho-alpha-D-ribose 1-diphosphate (R00190, EC 2.4.2.7). Catalysed by adenine phosphoribosyltransferase: pyrE_1 (MmiEs2_01220), pyrE_4 (MmiEs2_06190).
* ATP <=> 3',5'-Cyclic AMP. ATP <=> 3',5'-Cyclic AMP + Diphosphate (R00089, EC 4.6.1.1). Catalysed by adenylate cyclase, class 2: MmiEs2_04080.
* dADP <=> dAMP. ATP + dAMP <=> ADP + dADP (R01547, EC 2.7.4.3). Catalysed by adenylate kinase: adk; adenylate kinase: MmiEs2_08140.
* ATP <=> dATP. ATP + Formate <=> dATP + CO2 + H2O (R11634, EC 1.1.98.6). Catalysed by ribonucleoside-triphosphate reductase (formate): MmiEs2_00310.
* Methanethiol <=> 2-(Methylthio)ethanesulfonate. Methanethiol + Coenzyme M <=> 2-(Methylthio)ethanesulfonate + Hydrogen sulfide (R09997, EC 2.1.1.251). Catalysed by methylthiol:coenzyme M methyltransferase: hemE_1 (MmiEs2_05410), hemE_3 (MmiEs2_10460); methylated-thiol--corrinoid protein: MmiEs2_05420.
* 1-(5'-Phosphoribosyl)-5-amino-4-imidazolecarboxamide <=> 5-Amino-4-imidazolecarboxyamide. 1-(5'-Phosphoribosyl)-5-amino-4-imidazolecarboxamide + Diphosphate <=> 5-Amino-4-imidazolecarboxyamide + 5-Phospho-alpha-D-ribose 1-diphosphate (R04378, EC 2.4.2.7). Catalysed by adenine phosphoribosyltransferase: pyrE_1, pyrE_4.
* IMP <=> Inosine. ATP + Inosine <=> ADP + IMP (R01131, EC 2.7.1.73). Catalysed by nucleoside kinase: adoK.
* 2-Oxobutanoate <=> Propanoyl-CoA. 2 Oxidized ferredoxin + 2-Oxobutanoate + CoA <=> 2 Reduced ferredoxin + Propanoyl-CoA + CO2 + 2 H+ (R01199, EC 1.2.7.1). Catalysed by pyruvate ferredoxin oxidoreductase alpha subunit: padG; pyruvate ferredoxin oxidoreductase beta subunit: MmiEs2_15260; pyruvate ferredoxin oxidoreductase delta subunit: porD; pyruvate ferredoxin oxidoreductase gamma subunit: padE.
* (S)-3-Methyl-2-oxopentanoic acid <=> (S)-2-Methylbutanoyl-CoA. (S)-3-Methyl-2-oxopentanoic acid + CoA + 2 Oxidized ferredoxin <=> (S)-2-Methylbutanoyl-CoA + CO2 + 2 Reduced ferredoxin + H+ (R08567, EC 1.2.7.7). Catalysed by 2-oxoisovalerate ferredoxin oxidoreductase alpha subunit: korA (MmiEs2_10530); 2-oxoisovalerate ferredoxin oxidoreductase beta subunit: MmiEs2_10520; 2-oxoisovalerate ferredoxin oxidoreductase delta subunit: MmiEs2_10540.
* D-Fructose 1-phosphate <=> Glycerone phosphate. D-Fructose 1-phosphate <=> Glycerone phosphate + D-Glyceraldehyde (R02568, EC 4.1.2.13). Catalysed by fructose-bisphosphate aldolase / 6-deoxy-5-ketofructose 1-phosphate synthase: fbaB; fructose-bisphosphate aldolase / 2-amino-3,7-dideoxy-D-threo-hept-6-ulosonate synthase: griI.
* D-Fructose 1-phosphate <=> 6-Deoxy-5-ketofructose 1-phosphate. Methylglyoxal + D-Fructose 1-phosphate <=> D-Glyceraldehyde + 6-Deoxy-5-ketofructose 1-phosphate (R10050, EC 2.2.1.11). Catalysed by fructose-bisphosphate aldolase / 6-deoxy-5-ketofructose 1-phosphate synthase: fbaB.
* CMP <=> Cytidine. ATP + Cytidine <=> ADP + CMP (R00513, EC 2.7.1.213). Catalysed by nucleoside kinase: adoK.
* CDP <=> CMP. ATP + CMP <=> ADP + CDP (R00512, EC 2.7.4.25). Catalysed by CMP/dCMP kinase: cmk (MmiEs2_16270).
* dUDP <=> dUMP. ATP + dUMP <=> ADP + dUDP (R02098, EC 2.7.4.9). Catalysed by dTMP kinase: tmk.
* dUMP <=> dCMP. dCMP + H2O <=> dUMP + Ammonia (R01663, EC 3.5.4.12). Catalysed by dCMP deaminase: tadA (MmiEs2_11790).
* dUTP <=> UTP. UTP + Formate <=> dUTP + CO2 + H2O (R11635, EC 1.1.98.6). Catalysed by ribonucleoside-triphosphate reductase (formate): MmiEs2_00310.
* CTP <=> dCTP. CTP + Formate <=> dCTP + CO2 + H2O (R11636, EC 1.1.98.6). Catalysed by ribonucleoside-triphosphate reductase (formate): MmiEs2_00310.
* L-Lysine <=> (2R,3R)-3-Methylornithine (R10010, EC 5.4.99.58). Catalysed by methylornithine synthase: MmiEs2_14440.
* (2R,3R)-3-Methylornithine <=> (2R,3R)-3-Methylornithinyl-N6-lysine. L-Lysine + (2R,3R)-3-Methylornithine + ATP <=> (2R,3R)-3-Methylornithinyl-N6-lysine + Products of ATP breakdown (R10011, EC 6.3.2.59). Catalysed by 3-methylornithine--L-lysine ligase: MmiEs2_14450.
* (2R,3R)-3-Methylornithinyl-N6-lysine <=> (2R,3R)-3-Methylglutamyl-5-semialdehyde-N6-lysine. (2R,3R)-3-Methylornithinyl-N6-lysine + NAD+ + H2O <=> (2R,3R)-3-Methylglutamyl-5-semialdehyde-N6-lysine + Ammonia + NADH + H+ (R10012, EC 1.4.1.-). Catalysed by 3-methylornithyl-N6-L-lysine dehydrogenase: MmiEs2_14460.
* L-Serine <=> 5,10-Methylenetetrahydromethanopterin. L-Serine + 5,6,7,8-Tetrahydromethanopterin <=> 5,10-Methylenetetrahydromethanopterin + Glycine + H2O (R09099, EC 2.1.2.1). Catalysed by glycine hydroxymethyltransferase: glyA.
* Hydroxyproline <=> L-1-Pyrroline-3-hydroxy-5-carboxylate. Hydroxyproline + NAD+ <=> L-1-Pyrroline-3-hydroxy-5-carboxylate + NADH + H+ (R03291, EC 1.5.1.2). Catalysed by pyrroline-5-carboxylate reductase: proC_1, proC_2.
* Hydroxyproline <=> L-1-Pyrroline-3-hydroxy-5-carboxylate. Hydroxyproline + NADP+ <=> L-1-Pyrroline-3-hydroxy-5-carboxylate + NADPH + H+ (R03293, EC 1.5.1.2). Catalysed by pyrroline-5-carboxylate reductase: proC_1, proC_2.
* alpha-D-Ribose 1-phosphate <=> D-Ribose 5-phosphate (R01057, EC 5.4.2.2). Catalysed by phosphomannomutase / phosphoglucomutase: glmM.
* Riboflavin <=> FMN. CTP + Riboflavin <=> CDP + FMN (R08574, EC 2.7.1.161). Catalysed by riboflavin kinase, archaea type: MmiEs2_01320.
* Thiamin diphosphate <=> Thiamin triphosphate. Thiamin diphosphate + ADP <=> Thiamin triphosphate + AMP (R11319, EC 2.7.4.3). Catalysed by adenylate kinase: adk.
* Links Ubiquinol and Ubiquinone. 2 Ubiquinol + Oxygen + 4 H+ <=> 2 Ubiquinone + 2 H2O + 4 H+ (R11325, EC 7.1.1.7). Catalysed by cytochrome bd ubiquinol oxidase subunit I: appC (MmiEs2_09670); cytochrome bd ubiquinol oxidase subunit II: cydB (MmiEs2_09660).
* L-Aspartate 4-semialdehyde <=> L-Homocysteine. Hydrogen sulfide + L-Aspartate 4-semialdehyde + 2 Reduced ferredoxin + 2 H+ <=> L-Homocysteine + H2O + 2 Oxidized ferredoxin (R12505, EC 2.8.1.16). Catalysed by L-aspartate semialdehyde sulfurtransferase: impDH_2 (MmiEs2_04710); L-aspartate semialdehyde sulfurtransferase ferredoxin: rsxB_2 (MmiEs2_04720).
* 3-Hydroxyanthranilate <=> Cinnavalininate. 2 3-Hydroxyanthranilate + 4 Oxygen <=> Cinnavalininate + 2 Superoxide + 2 Hydrogen peroxide + 2 H+ (R02670, EC 1.11.1.6). Catalysed by catalase: katA (MmiEs2_06760).
* Nicotinate D-ribonucleotide <=> Nicotinate. Nicotinate D-ribonucleotide + Diphosphate + ADP + Orthophosphate <=> Nicotinate + 5-Phospho-alpha-D-ribose 1-diphosphate + ATP + H2O + H+ (R01724, EC 6.3.4.21). Catalysed by nicotinate phosphoribosyltransferase: MmiEs2_06220.
* NAD+ <=> NADP+. ATP + NAD+ <=> ADP + NADP+ (R00104, EC 2.7.1.23). Catalysed by NAD+ kinase: nadK (MmiEs2_05630).
* dCDP <=> dCMP. ATP + dCMP <=> ADP + dCDP (R01665, EC 2.7.4.25). Catalysed by CMP/dCMP kinase: cmk.
* 4-Methyl-2-oxopentanoate <=> 3-Methylbutanoyl-CoA. 4-Methyl-2-oxopentanoate + CoA + 2 Oxidized ferredoxin <=> 3-Methylbutanoyl-CoA + CO2 + 2 Reduced ferredoxin + H+ (R08566, EC 1.2.7.7). Catalysed by 2-oxoisovalerate ferredoxin oxidoreductase alpha subunit: korA; 2-oxoisovalerate ferredoxin oxidoreductase beta subunit: MmiEs2_10520; 2-oxoisovalerate ferredoxin oxidoreductase delta subunit: MmiEs2_10540.
* Formylmethanofuran <=> Formate. Formylmethanofuran + H2O <=> Formate + Methanofuran (R08060, EC 1.2.7.12). Catalysed by formylmethanofuran dehydrogenase subunit E: MmiEs2_14820.
* Formate <=> CO2. Formate + Coenzyme F420 <=> CO2 + Reduced coenzyme F420 (R10797, EC 1.17.98.3). Catalysed by formate dehydrogenase (coenzyme F420) beta subunit: MmiEs2_04350; formate dehydrogenase (coenzyme F420) alpha subunit: MmiEs2_04360.
* Links Coenzyme M + 5-Methyl-H4SPT and 2-(Methylthio)ethanesulfonate + Tetrahydrosarcinapterin. 5-Methyl-H4SPT + Coenzyme M + 2 Sodium cation(side 1) <=> Tetrahydrosarcinapterin + 2-(Methylthio)ethanesulfonate + 2 Sodium cation(side 2) (R12291, EC 7.2.1.4). Catalysed by tetrahydromethanopterin S-methyltransferase subunit A: MmiEs2_15100; tetrahydromethanopterin S-methyltransferase subunit B: MmiEs2_15110; tetrahydromethanopterin S-methyltransferase subunit C: MmiEs2_15120; tetrahydromethanopterin S-methyltransferase subunit D: MmiEs2_15130; tetrahydromethanopterin S-methyltransferase subunit E: MmiEs2_15140; tetrahydromethanopterin S-methyltransferase subunit F: MmiEs2_15090; tetrahydromethanopterin S-methyltransferase subunit G: MmiEs2_15080; tetrahydromethanopterin S-methyltransferase subunit H: mtgA.
* Biotin <=> Biotinyl-5'-AMP. ATP + Biotin <=> Diphosphate + Biotinyl-5'-AMP (R01074, EC 6.3.4.15). Catalysed by BirA family transcriptional regulator, biotin operon repressor / biotin---[acetyl-CoA-carboxylase] ligase: birA (MmiEs2_00540).
* Biotinyl-5'-AMP <=> Holo-[carboxylase]. Biotinyl-5'-AMP + Apo-[carboxylase] <=> AMP + Holo-[carboxylase] (R05145, EC 6.3.4.15). Catalysed by BirA family transcriptional regulator, biotin operon repressor / biotin---[acetyl-CoA-carboxylase] ligase: birA.
* HCO3- <=> CO2. HCO3- + H+ <=> CO2 + H2O (R10092, EC 4.2.1.1). Catalysed by carbonic anhydrase: csh (MmiEs2_06440).
* S-Adenosyl-L-homocysteine <=> S-Inosyl-L-homocysteine. S-Adenosyl-L-homocysteine + H2O <=> S-Inosyl-L-homocysteine + Ammonia (R00193, EC 3.5.4.28). Catalysed by 5-methylthioadenosine/S-adenosylhomocysteine deaminase: mtaD.
* S-Inosyl-L-homocysteine <=> L-Homocysteine. S-Inosyl-L-homocysteine + H2O <=> Inosine + L-Homocysteine (R12588, EC 3.13.1.9). Catalysed by S-inosyl-L-homocysteine hydrolase: ahcY (MmiEs2_08060).
* Reduced FMN <=> Prenylated FMNH2. Dimethylallyl phosphate + Reduced FMN <=> Prenylated FMNH2 + Orthophosphate (R11225, EC 2.5.1.129). Catalysed by flavin prenyltransferase: ecdB.
* 5,6,7,8-Tetrahydromethanopterin + Formaldehyde <=> 5,10-Methylenetetrahydromethanopterin. 5,6,7,8-Tetrahydromethanopterin + Formaldehyde <=> 5,10-Methylenetetrahydromethanopterin + H2O (R08058, EC 4.2.1.147). Catalysed by bifunctional enzyme Fae/Hps: ulaD.
* Propanoate <=> Propanoyl-CoA. ATP + Propanoate + CoA <=> AMP + Diphosphate + Propanoyl-CoA (R00925, EC 6.2.1.1). Catalysed by acetyl-CoA synthetase: acsA.
* Propanoate <=> Propanoyl phosphate. ATP + Propanoate <=> ADP + Propanoyl phosphate (R01353, EC 2.7.2.1). Catalysed by acetate kinase: ackA.
* Cardiolipin <=> Phosphatidylglycerol. 2 Phosphatidylglycerol <=> Cardiolipin + Glycerol (R07390, EC 2.7.8.-). Catalysed by cardiolipin synthase A/B: clsA (MmiEs2_15900).
* D-Glucose 6-phosphate <=> D-Fructose 6-phosphate (R00771, EC 5.3.1.9). Catalysed by glucose-6-phosphate isomerase, archaeal: pgiA.
* Cys-Gly <=> Glycine + L-Cysteine. Cys-Gly + H2O <=> L-Cysteine + Glycine (R00899, EC 3.4.11.2, 3.4.13.-). Catalysed by aminopeptidase N: MmiEs2_08130; dipeptidase D: pepD (MmiEs2_07180).
* R-S-Cysteinylglycine <=> S-Substituted L-cysteine. R-S-Cysteinylglycine + H2O <=> S-Substituted L-cysteine + Glycine (R04951, EC 3.4.11.2, 3.4.13.-). Catalysed by aminopeptidase N: MmiEs2_08130; dipeptidase D: pepD.
* L-Fuculose 1-phosphate <=> Glycerone phosphate. L-Fuculose 1-phosphate <=> Glycerone phosphate + (S)-Lactaldehyde (R02262, EC 4.1.2.17). Catalysed by L-fuculose-phosphate aldolase: mtnB.
* ITP <=> IMP. ITP + H2O <=> IMP + Diphosphate (R00720, EC 3.6.1.66). Catalysed by XTP/dITP diphosphohydrolase: MmiEs2_07970.
* ITP <=> IDP. ATP + IDP <=> ADP + ITP (R00722, EC 2.7.4.6). Catalysed by nucleoside-diphosphate kinase: ndk.
* D-Mannitol 1-phosphate <=> D-Fructose 6-phosphate. D-Mannitol 1-phosphate + NAD+ <=> D-Fructose 6-phosphate + NADH + H+ (R00758, EC 1.1.1.17). Catalysed by mannitol-1-phosphate 5-dehydrogenase: mtlD (MmiEs2_07680).
* Nicotinamide D-ribonucleotide <=> NAD+. ATP + Nicotinamide D-ribonucleotide <=> Diphosphate + NAD+ (R00137, EC 2.7.7.1). Catalysed by nicotinamide-nucleotide adenylyltransferase: MmiEs2_08160; HTH-type transcriptional regulator, transcriptional repressor of NAD biosynthesis genes: nadR.
* Nicotinamide-beta-riboside <=> Nicotinamide D-ribonucleotide. ATP + Nicotinamide-beta-riboside <=> ADP + Nicotinamide D-ribonucleotide (R02324, EC 2.7.1.22). Catalysed by HTH-type transcriptional regulator, transcriptional repressor of NAD biosynthesis genes: nadR.
* beta-D-Fructose 6-phosphate <=> alpha-D-Glucose 6-phosphate. alpha-D-Glucose 6-phosphate <=> beta-D-Fructose 6-phosphate (R02740, EC 5.3.1.9). Catalysed by glucose-6-phosphate isomerase, archaeal: pgiA.
* XTP <=> Xanthosine 5'-phosphate. XTP + H2O <=> Xanthosine 5'-phosphate + Diphosphate (R02720, EC 3.6.1.66). Catalysed by XTP/dITP diphosphohydrolase: MmiEs2_07970.
* Reduced coenzyme F420 <=> Coenzyme F420. Coenzyme F420 + Hydrogen <=> Reduced coenzyme F420 (R03025, EC 1.12.98.1). Catalysed by coenzyme F420 hydrogenase subunit alpha: hoxH (MmiEs2_08930); coenzyme F420 hydrogenase subunit beta: MmiEs2_08900; coenzyme F420 hydrogenase subunit delta: hycI (MmiEs2_08920); coenzyme F420 hydrogenase subunit gamma: rsxB_3 (MmiEs2_08910).
* Carbamate <=> Carbamoyl phosphate. ATP + Carbamate <=> ADP + Carbamoyl phosphate (R01395, EC 6.3.5.5). Catalysed by carbamoyl-phosphate synthase large subunit: carB.
* L-Selenocysteine <=> L-Alanine + Hydrogen selenide. L-Selenocysteine + Reduced acceptor <=> Hydrogen selenide + L-Alanine + Acceptor (R03599, EC 4.4.1.16). Catalysed by cysteine desulfurase / selenocysteine lyase: sufS (MmiEs2_02900).
* Glutaminyl-tRNA <=> L-Glutamyl-tRNA(Gln). Glutaminyl-tRNA + L-Glutamate + Orthophosphate + ADP <=> L-Glutamyl-tRNA(Gln) + L-Glutamine + ATP + H2O (R03905, EC 6.3.5.7). Catalysed by aspartyl-tRNA(Asn)/glutamyl-tRNA(Gln) amidotransferase subunit A: gatA (MmiEs2_15690); aspartyl-tRNA(Asn)/glutamyl-tRNA(Gln) amidotransferase subunit B: gatB (MmiEs2_15700); aspartyl-tRNA(Asn)/glutamyl-tRNA(Gln) amidotransferase subunit C: gatC (MmiEs2_15680); glutamyl-tRNA(Gln) amidotransferase subunit E: gatB (MmiEs2_03580); glutamyl-tRNA(Gln) amidotransferase subunit D: ansA (MmiEs2_04200).
* Selenohomocysteine <=> L-Selenomethionine. Selenohomocysteine + 5-Methyltetrahydropteroyltri-L-glutamate <=> L-Selenomethionine + Tetrahydropteroyltri-L-glutamate (R09365, EC 2.1.1.14). Catalysed by 5-methyltetrahydropteroyltriglutamate--homocysteine methyltransferase: MmiEs2_00820.
* L-Selenomethionine <=> Selenomethionyl-tRNA(Met). ATP + L-Selenomethionine + tRNA(Met) <=> AMP + Diphosphate + Selenomethionyl-tRNA(Met) (R04773, EC 6.1.1.10). Catalysed by methionyl-tRNA synthetase: metG (MmiEs2_09760).
* Cobalt-precorrin 3 <=> Cobalt-precorrin 4. Cobalt-precorrin 3 + S-Adenosyl-L-methionine <=> Cobalt-precorrin 4 + S-Adenosyl-L-homocysteine (R05809, EC 2.1.1.131). Catalysed by precorrin-3B C17-methyltransferase / cobalt-factor III methyltransferase: MmiEs2_05310.
* Propan-2-ol <=> Acetone. Acetone + NADPH + H+ <=> Propan-2-ol + NADP+ (R01550, EC 1.1.1.80). Catalysed by isopropanol dehydrogenase (NADP+): adh_1 (MmiEs2_07980), adh_2 (MmiEs2_14000).
* (S)-2-Aminobutanoate <=> 2-Oxobutanoate. (S)-2-Aminobutanoate + 2-Oxoglutarate <=> 2-Oxobutanoate + L-Glutamate (R10991, EC 2.6.1.42). Catalysed by branched-chain amino acid aminotransferase: ilvE.

Other genes on the map:
* yejF (MmiEs2_00160): putative ABC transporter ATP-binding protein YejF [K00400]
* btuD_7 (MmiEs2_12950): Vitamin B12 import ATP-binding protein BtuD [K00400]
* MmiEs2_12500: hypothetical protein [K02107]
* atpA (MmiEs2_12440): V-type ATP synthase alpha chain [K02117; EC 7.1.2.2, 7.2.2.1]
* atpB (MmiEs2_12430): V-type ATP synthase beta chain [K02118]
* atpC (MmiEs2_12460): V-type ATP synthase subunit C [K02119]
* atpD (MmiEs2_12420): V-type ATP synthase subunit D [K02120]
* atpE (MmiEs2_12470): V-type proton ATPase subunit E [K02121]
* atpF (MmiEs2_12450): V-type ATP synthase subunit F [K02122]
* MmiEs2_12490: hypothetical protein [K02123]
* MmiEs2_12480: hypothetical protein [K02124]
* MmiEs2_15750: hypothetical protein [K03421]
* MmiEs2_15740: hypothetical protein [K03422]

Modules complete in this genome:
* Valine/isoleucine biosynthesis, pyruvate => valine / 2-oxobutanoate => isoleucine (M00019)
* Methanogenesis, methanol => methane (M00356)
* Methanogenesis, acetate => methane (M00357)
* C10-C20 isoprenoid biosynthesis, bacteria (M00364)
* C10-C20 isoprenoid biosynthesis, archaea (M00365)
* Ornithine biosynthesis, glutamate => ornithine (M00028)
* Adenine ribonucleotide biosynthesis, IMP => ADP,ATP (M00049)
* Pyrimidine ribonucleotide biosynthesis, UMP => UDP/UTP,CDP/CTP (M00052)
* beta-Oxidation, acyl-CoA synthesis (M00086)
* PRPP biosynthesis, ribose-5P => PRPP (M00005)
* Proline biosynthesis, glutamate => proline (M00015)
* F420 biosynthesis, archaea (M00378)
* Isoleucine biosynthesis, pyruvate => 2-oxobutanoate (M00535)
* Methanogenesis, methylamine/dimethylamine/trimethylamine => methane (M00563)
* 2-Oxocarboxylic acid chain extension, 2-oxoglutarate => 2-oxoadipate => 2-oxopimelate => 2-oxosuberate (M00608)
* V/A-type ATPase, prokaryotes (M00159)
* Phosphate acetyltransferase-acetate kinase pathway, acetyl-CoA => acetate (M00579)
* Pentose phosphate pathway, archaea, fructose-6P => ribose-5P (M00580)
* Leucine biosynthesis, 2-oxoisovalerate => 2-oxoisocaproate (M00432)
* Pyruvate oxidation, pyruvate => acetyl-CoA (M00307)
* C5 isoprenoid biosynthesis, mevalonate pathway, archaea (M00849)
* Arginine biosynthesis, ornithine => arginine (M00844)
* Heme biosynthesis, archaea, siroheme => heme (M00847)
* Coenzyme F430 biosynthesis, sirohydrochlorin => coenzyme F430 (M00836)
* Thiamine salvage pathway, HMP/HET => TMP (M00899)
